Butanoate metabolism in Geodermatophilus obscurus (strain ATCC 25078 / DSM 43160 / JCM 3152 / G-20)
Subsystem of Path2Models BMID000000141838, a genome-scale metabolic model of Geodermatophilus obscurus (strain ATCC 25078 / DSM 43160 / JCM 3152 / G-20). It holds 27 reactions and 68 genes.
The model assigns no subsystems; reactions are grouped by the KEGG pathway of their KEGG reaction, so a group may be only a fragment of its pathway. Arrows are two-way because the pipeline did not curate directions.

1. R04254, EC 2.3.1.-
   CoA + poly(3-hydroxybutyrate) <=> (R)-3-hydroxybutanoyl-CoA(4-)  (intracellular)
   Genes: Gobs_2381 or Gobs_2429 or Gobs_4161
   KEGG R04254

2. (R)-3-Hydroxybutanoyl-CoA:NADP+ oxidoreductase, EC 1.1.1.36
   H(+) + acetoacetyl-CoA(4-) + NADPH <=> (R)-3-hydroxybutanoyl-CoA(4-) + NADP(+)  (intracellular)
   Genes: Gobs_2422
   KEGG R01977

3. (3R)-3-Hydroxybutanoyl-CoA hydro-lyase, EC 1.1.1.36, 4.2.1.55
   H2O + crotonoyl-CoA(4-) <=> (R)-3-hydroxybutanoyl-CoA(4-)  (intracellular)
   KEGG R03027

4. Succinate-semialdehyde:NADP+ oxidoreductase, EC 1.2.1.16, 1.2.1.79
   2 H(+) + succinate(2-) + NADPH <=> 4-oxobutanoate + H2O + NADP(+)  (intracellular)
   Genes: Gobs_2216 or Gobs_2828 or Gobs_3617 or Gobs_4194 or MetaCyc_GI00_2244_MONOMER or MetaCyc_GI00_2857_MONOMER
   KEGG R00714

5. (S)-3-Hydroxybutanoyl-CoA:NADP+ oxidoreductase, EC 1.1.1.157, 1.1.1.35
   H(+) + acetoacetyl-CoA(4-) + NADPH <=> (S)-3-hydroxybutanoyl-CoA(4-) + NADP(+)  (intracellular)
   Genes: Gobs_1912 or Gobs_4119
   KEGG R01976

6. (S)-3-Hydroxybutanoyl-CoA hydro-lyase, EC 4.2.1.-, 4.2.1.116, 4.2.1.17, 4.2.1.55
   H2O + crotonoyl-CoA(4-) <=> (S)-3-hydroxybutanoyl-CoA(4-)  (intracellular)
   Genes: Gobs_1739 or Gobs_2232 or Gobs_3773 or MetaCyc_GI00_63_MONOMER or MetaCyc_GI00_911_MONOMER or MetaCyc_GI00_1662_MONOMER or MetaCyc_GI00_1684_MONOMER or MetaCyc_GI00_1767_MONOMER or MetaCyc_GI00_2102_MONOMER or MetaCyc_GI00_2260_MONOMER or MetaCyc_GI00_2550_MONOMER or MetaCyc_GI00_3707_MONOMER or MetaCyc_GI00_3816_MONOMER or MetaCyc_GI00_4142_MONOMER or MetaCyc_GI00_4174_MONOMER
   KEGG R03026

7. (S)-3-Hydroxybutanoyl-CoA:NAD+ oxidoreductase, EC 1.1.1.157, 1.1.1.211, 1.1.1.35
   H(+) + NADH(2-) + acetoacetyl-CoA(4-) <=> (S)-3-hydroxybutanoyl-CoA(4-) + NAD(+)  (intracellular)
   Genes: Gobs_1912 or Gobs_4119
   KEGG R01975

8. (R)-3-Hydroxybutanoate:NAD+ oxidoreductase, EC 1.1.1.30
   (R)-3-hydroxybutanoate + NAD(+) <=> H(+) + NADH(2-) + acetoacetate  (intracellular)
   Genes: Gobs_4841 or MetaCyc_GI00_4901_MONOMER
   KEGG R01361

9. (S)-3-hydroxy-3-methylglutaryl-CoA acetoacetate-lyase (acetyl-CoA-forming), EC 4.1.3.4
   acetoacetate + acetyl-CoA(4-) <=> (3S)-3-hydroxy-3-methylglutaryl-CoA(5-)  (intracellular)
   Genes: Gobs_5035 or MetaCyc_GI00_5095_MONOMER
   KEGG R01360

10. succinyl-CoA:acetoacetate CoA-transferase, EC 2.8.3.5
   acetoacetate + succinyl-CoA(5-) <=> acetoacetyl-CoA(4-) + succinate(2-)  (intracellular)
   Genes: Gobs_4337 or Gobs_4338
   KEGG R00410

11. Acetyl-CoA:acetyl-CoA C-acetyltransferase, EC 2.3.1.16, 2.3.1.9
   CoA + acetoacetyl-CoA(4-) <=> 2 acetyl-CoA(4-)  (intracellular)
   Genes: Gobs_0306 or Gobs_0929 or Gobs_3827 or Gobs_4111
   KEGG R00238

12. Acetyl-CoA:formate C-acetyltransferase, EC 1.97.1.4, 2.3.1.54
   CoA + pyruvate <=> acetyl-CoA(4-) + formate  (intracellular)
   Genes: Gobs_2965 or Gobs_2966 or Gobs_2967 or Gobs_3360 or Gobs_3504 or Gobs_4370 or Gobs_4856 or Gobs_4857 or Gobs_4858
   KEGG R00212

13. pyruvate:ferredoxin 2-oxidoreductase (CoA-acetylating), EC 1.2.7.-, 1.2.7.1
   H(+) + CO(2) + reduced ferredoxin + acetyl-CoA(4-) <=> CoA + oxidized ferredoxin + pyruvate  (intracellular)
   Genes: Gobs_2965 or Gobs_2966 or Gobs_2967 or Gobs_3360 or Gobs_3504 or Gobs_4370 or Gobs_4856 or Gobs_4857 or Gobs_4858
   KEGG R01196

14. pyruvate:pyruvate acetaldehydetransferase (decarboxylating), EC 2.2.1.6, 4.1.3.18
   H(+) + 2 pyruvate <=> CO(2) + 2-acetyllactate  (intracellular)
   Genes: Gobs_1143 or Gobs_3087 or Gobs_4072 or Gobs_4073 or MetaCyc_GI00_4121_MONOMER
   KEGG R00006, R00226

15. Glutaconyl-1-CoA carboxy-lyase, EC 1.3.8.6, 4.1.1.70
   H(+) + trans-glutaconyl-CoA <=> CO(2) + crotonoyl-CoA(4-)  (intracellular)
   Genes: MetaCyc_GI00_1837_MONOMER or MetaCyc_GI00_2410_MONOMER
   KEGG R03028

16. Butanoyl-CoA:oxygen 2-oxidoreductase, EC 1.3.3.6, 1.3.8.1, 1.3.8.7, 1.3.99.-, 1.3.99.2, 1.3.99.3
   H(+) + crotonoyl-CoA(4-) + FADH2 <=> H(+) + butanoyl-CoA + FAD  (intracellular)
   Genes: Gobs_4675 or Gobs_3771 or Gobs_4978 or Gobs_0304
   KEGG R01175

17. Butanoyl-CoA:(acceptor) 2,3-oxidoreductase, EC 1.3.1.44, 1.3.8.1, 1.3.99.2
   H(+) + NADH(2-) + crotonoyl-CoA(4-) <=> butanoyl-CoA + NAD(+)  (intracellular)
   Genes: Gobs_4675 or Gobs_0304 or Gobs_3771 or Gobs_4978 or MetaCyc_GI00_4163_MONOMER
   KEGG R01171

18. butanoyl-CoA:NADP+ 2,3-oxidoreductase, EC 1.3.1.86
   H(+) + crotonoyl-CoA(4-) + NADPH <=> butanoyl-CoA + NADP(+)  (intracellular)
   KEGG R09738

19. Butanoyl-CoA:acetate CoA-transferase, EC 2.8.3.8
   acetyl-CoA(4-) + butyrate <=> butanoyl-CoA + acetate  (intracellular)
   Genes: MetaCyc_GI00_4390_MONOMER
   KEGG R01179

20. R03545, EC 1.1.1.-
   H(+) + butanal + NADPH <=> butan-1-ol + NADP(+)  (intracellular)
   KEGG R03545

21. R03544, EC 1.1.1.-
   H(+) + NADH(2-) + butanal <=> butan-1-ol + NAD(+)  (intracellular)
   KEGG R03544

22. Succinate-semialdehyde:NAD+ oxidoreductase, EC 1.2.1.16, 1.2.1.24
   2 H(+) + NADH(2-) + succinate(2-) <=> 4-oxobutanoate + H2O + NAD(+)  (intracellular)
   Genes: Gobs_2216 or Gobs_2828 or Gobs_3617 or Gobs_4194 or MetaCyc_GI00_2857_MONOMER
   KEGG R00713

23. 4-aminobutanoate:2-oxoglutarate aminotransferase, EC 2.6.1.19
   4-oxobutanoate + L-glutamate <=> 4-aminobutanoate + 2-oxoglutarate  (intracellular)
   Genes: Gobs_1723 or MetaCyc_GI00_1751_MONOMER
   KEGG R01648

24. 4-aminobutyrate transaminase (pyruvate dependent), EC 2.6.1.-, 2.6.1.96
   4-oxobutanoate + L-alanine zwitterion <=> 4-aminobutanoate + pyruvate  (intracellular)
   Genes: Gobs_1723
   KEGG R10178

25. Acetoacetate:CoA ligase (AMP-forming), EC 6.2.1.16
   diphosphate(3-) + acetoacetyl-CoA(4-) + AMP <=> CoA + acetoacetate + ATP  (intracellular)
   Genes: Gobs_4892
   KEGG R01357

26. Succinate:ubiquinone oxidoreductase, EC 1.3.5.1
   succinate(2-) + Ubiquinone <=> Ubiquinol + fumarate(2-)  (intracellular)
   Genes: Gobs_1052 or Gobs_1053 or Gobs_1054 or Gobs_1796 or Gobs_1797
   KEGG R02164

27. Maleate cis-trans-isomerase, EC 5.2.1.1
   fumarate(2-) <=> maleate(2-)  (intracellular)
   Genes: Gobs_1250
   KEGG R01087

Genes: Gobs_4675, Gobs_3771, Gobs_4978, Gobs_0304, Gobs_1739, Gobs_2232, Gobs_3773, MetaCyc_GI00_63_MONOMER, MetaCyc_GI00_911_MONOMER, MetaCyc_GI00_1662_MONOMER, MetaCyc_GI00_1684_MONOMER, MetaCyc_GI00_1767_MONOMER, MetaCyc_GI00_2102_MONOMER, MetaCyc_GI00_2260_MONOMER, MetaCyc_GI00_2550_MONOMER, MetaCyc_GI00_3707_MONOMER, MetaCyc_GI00_3816_MONOMER, MetaCyc_GI00_4142_MONOMER, MetaCyc_GI00_4174_MONOMER, Gobs_0306, Gobs_0929, Gobs_3827, Gobs_4111, Gobs_5035, MetaCyc_GI00_5095_MONOMER, Gobs_4841, MetaCyc_GI00_4901_MONOMER, Gobs_4337, Gobs_4338, Gobs_2216, Gobs_2828, Gobs_3617, Gobs_4194, MetaCyc_GI00_2857_MONOMER, MetaCyc_GI00_2244_MONOMER, Gobs_1723, MetaCyc_GI00_1751_MONOMER, Gobs_1143, Gobs_3087, Gobs_4072, Gobs_4073, MetaCyc_GI00_4121_MONOMER, Gobs_1912, Gobs_4119, Gobs_2422, Gobs_4892, Gobs_2381, Gobs_2429, Gobs_4161, MetaCyc_GI00_4163_MONOMER, Gobs_1250, Gobs_2965, Gobs_2966, Gobs_2967, Gobs_3360, Gobs_3504, Gobs_4370, Gobs_4856, Gobs_4857, Gobs_4858, Gobs_1052, Gobs_1053, Gobs_1054, Gobs_1796, Gobs_1797, MetaCyc_GI00_1837_MONOMER, MetaCyc_GI00_2410_MONOMER, MetaCyc_GI00_4390_MONOMER